One subsystem of AGORA2 Eubacterium siraeum DSM 15702, a genome-scale metabolic model of Eubacterium siraeum DSM 15702, version 2.01: 11 reactions and 13 genes.

1. 3-deoxy-D-arabino-heptulosonate 7-phosphate synthetase, EC 4.1.2.15
   D-Erythrose 4-phosphate + H2O + Phosphoenolpyruvate => 2-Dehydro-3-deoxy-D-arabino-heptonate 7-phosphate + phosphate  (cytosol)
   Genes: 428128.7.peg.150 or 428128.7.peg.2106

2. 3-dehydroquinate synthase, EC 4.2.3.4
   2-Dehydro-3-deoxy-D-arabino-heptonate 7-phosphate => 3-Dehydroquinate + phosphate  (cytosol)
   Genes: 428128.7.peg.1812

3. 3-dehydroquinate dehydratase, irreversible, EC 4.2.1.10
   3-Dehydroquinate => 3-Dehydroshikimate + H2O  (cytosol)
   Genes: 428128.7.peg.2136

4. shikimate dehydrogenase, EC 1.1.1.25
   3-Dehydroshikimate + H+ + NADPH <=> NADP+ + Shikimate  (cytosol)
   Genes: 428128.7.peg.1593

5. shikimate kinase, EC 2.7.1.71
   ATP + Shikimate => ADP + H+ + Shikimate 5-phosphate  (cytosol)
   Genes: 428128.7.1592_1.peg or 428128.7.1954_1.peg

6. 3-phosphoshikimate 1-carboxyvinyltransferase, EC 2.5.1.19
   Phosphoenolpyruvate + Shikimate 5-phosphate <=> 5-O-(1-Carboxyvinyl)-3-phosphoshikimate + phosphate  (cytosol)
   Genes: 428128.7.449_6.peg

7. chorismate synthase, EC 4.2.3.5
   5-O-(1-Carboxyvinyl)-3-phosphoshikimate => chorismate + phosphate  (cytosol)
   Genes: 428128.7.448_9.peg

8. chorismate mutase, EC 5.4.99.5
   chorismate => Prephenate  (cytosol)
   Genes: 428128.7.707_10_13.peg

9. L-arogenate:2-oxoglutarate aminotransferase, EC 2.6.1.57
   L-Arogenate + Oxaloacetate <=> L-aspartate + Prephenate  (cytosol)
   Genes: 428128.7.1247_20.peg or 428128.7.1941_21.peg or 428128.7.355_16_21.peg or 428128.7.355_16_21.peg

10. prephenate dehydratase, EC 4.2.1.51
   H+ + Prephenate => CO2 + H2O + keto-phenylpyruvate  (cytosol)
   Genes: 428128.7.707_10_13.peg

11. Phenylalanine Transaminase, EC 2.6.1.1, 2.6.1.42, 2.6.1.5, 2.6.1.57, 2.6.1.58, 2.6.1.9
   2-Oxoglutarate + L-phenylalanine <=> L-glutamate + keto-phenylpyruvate  (cytosol)
   Genes: 428128.7.1247_20.peg or 428128.7.1941_21.peg or 428128.7.355_16_21.peg or 428128.7.355_16_21.peg

Genes: 428128.7.707_10_13.peg, 428128.7.448_9.peg, 428128.7.peg.150, 428128.7.peg.2106, 428128.7.peg.1812, 428128.7.peg.2136, 428128.7.1247_20.peg, 428128.7.1941_21.peg, 428128.7.355_16_21.peg, 428128.7.449_6.peg, 428128.7.peg.1593, 428128.7.1592_1.peg, 428128.7.1954_1.peg

Subsystem: Phenylalanine metabolism